Cardiolipin Biosynthesis CL(i-12:0/i-20:0/a-21:0/24:0) (PW555970)

Organism: Mus musculus
Category: Metabolic
Propagated by homology from PW500725

Reactions among these elements
1. Dihydroxyacetone phosphate + NADH => Glycerol 3-phosphate + NAD; enzyme: Glycerol-3-phosphate dehydrogenase [NAD(+)], cytoplasmic (Gpd1)
2. Isododecanoyl-CoA + Glycerol 3-phosphate => Coenzyme A + LysoPA(i-12:0/0:0); enzyme: Glycerol-3-phosphate acyltransferase
3. LysoPA(i-12:0/0:0) + Isoeicosanoyl-CoA => PA(i-12:0/i-20:0) + Coenzyme A; enzyme: 1-Acyl-sn-glycerol-3-phosphate acyltransferase epsilon
4. Cytidine triphosphate + PA(i-12:0/i-20:0) => Pyrophosphate + CDP-DG(i-12:0/i-20:0); enzyme: Phosphatidate cytidylyltransferase 2
5. CDP-DG(i-12:0/i-20:0) + Glycerol 3-phosphate => PGP(i-12:0/i-20:0) + Cytidine monophosphate; enzyme: CDP-diacylglycerol--glycerol-3-phosphate 3-phosphatidyltransferase, mitochondrial

Proteins
Glycerol-3-phosphate dehydrogenase [NAD(+)], cytoplasmic (Gpd1, P13707); Glycerol-3-phosphate dehydrogenase [NAD(+)], cytoplasmic (Gpd1, Q5DTS5); 1-Acyl-sn-glycerol-3-phosphate acyltransferase epsilon (Agpat5, Q9D1E8); 1-acyl-sn-glycerol-3-phosphate acyltransferase epsilon (Agpat5, Q8CGN6); Phosphatidate cytidylyltransferase 2 (Cds2, Q99L43); Phosphatidate cytidylyltransferase 2 (Cds2, Q6NSU1); CDP-diacylglycerol--glycerol-3-phosphate 3-phosphatidyltransferase, mitochondrial (Pgs1, Q8BHF7); CDP-diacylglycerol--glycerol-3-phosphate 3-phosphatidyltransferase, mitochondrial (Pgs1, Q8R4R7); Phosphatidylglycerophosphatase and protein-tyrosine phosphatase 1 (Ptpmt1, Q66GT5); Phosphatidylglycerophosphatase and protein-tyrosine phosphatase 1 (Ptpmt1, Q9D622); Glycerol-3-phosphate acyltransferase; Cardiolipin synthase

Genes in the diagram
Gpam, Crls1

Metabolites
CDP-DG(i-12:0/i-20:0); Coenzyme A; Cytidine monophosphate; Cytidine triphosphate; Dihydroxyacetone phosphate; Glycerol 3-phosphate; Hydrogen Ion; Isododecanoyl-CoA; Isoeicosanoyl-CoA; LysoPA(i-12:0/0:0); NAD; NADH; PA(i-12:0/i-20:0); PG(16:0/16:0); PGP(i-12:0/i-20:0); Phosphate; Pyrophosphate; Water

Summary
Cardiolipin (CL) is an important component of the inner mitochondrial membrane where it constitutes about 20% of the total lipid composition. It is essential for the optimal function of numerous enzymes that are involved in mitochondrial energy metabolism (Wikipedia). Cardiolipin biosynthesis occurs mainly in the mitochondria, but there also exists an alternative synthesis route for CDP-diacylglycerol that takes place in the endoplasmic reticulum. This second route may supplement this pathway. All membrane-localized enzymes are coloured dark green in the image. First, dihydroxyacetone phosphate (or glycerone phosphate) from glycolysis is used by the cytosolic enzyme glycerol-3-phosphate dehydrogenase [NAD(+)] to synthesize sn-glycerol 3-phosphate. Second, the mitochondrial outer membrane enzyme glycerol-3-phosphate acyltransferase esterifies an acyl-group to the sn-1 position of sn-glycerol 3-phosphate to form 1-acyl-sn-glycerol 3-phosphate (lysophosphatidic acid or LPA). Third, the enzyme 1-acyl-sn-glycerol-3-phosphate acyltransferase converts LPA into phosphatidic acid (PA or 1,2-diacyl-sn-glycerol 3-phosphate) by esterifying an acyl-group to the sn-2 position of the glycerol backbone. PA is then transferred to the inner mitochondrial membrane to continue cardiolipin synthesis. Fourth, magnesium-dependent phosphatidate cytidylyltransferase catalyzes the conversion of PA into CDP-diacylglycerol. Fifth, CDP-diacylglycerol--glycerol-3-phosphate 3-phosphatidyltransferase synthesizes phosphatidylglycerophosphate (PGP). Sixth, phosphatidylglycerophosphatase and protein-tyrosine phosphatase dephosphorylates PGP to form phosphatidylglycerol (PG). Last, cardiolipin synthase catalyzes the synthesis of cardiolipin by transferring a phosphatidyl group from a second CDP-diacylglycerol to PG. It requires a divalent metal cation cofactor.